TBhypo2152Balanced (celawson87/reverseEcology): TCA Cycle
Organism: an organism or community that the file does not name
5 reactions and 4 genes.

reaction | equation | compartment | EC | gene rule | PMID
citrate hydro-lyase | Citrate <=> Isocitrate | cytoplasm | 4.2.1.3 | unknown genes and (kb|g.234891.CDS.324 or kb|g.234891.CDS.323) | -
Isocitrate:NADP+ oxidoreductase (decarboxylating) | NADP + Isocitrate <=> H+ + Oxalosuccinate + NADPH | cytoplasm | 1.1.1.42 | kb|g.234891.CDS.379 | -
Oxalosuccinate:NADP+ oxidoreductase (decarboxylating) | H+ + Oxalosuccinate => CO2 + 2-Oxoglutarate | cytoplasm | 1.1.1.42 | kb|g.234891.CDS.379 | -
citrate hydro-lyase | Citrate <=> H2O + cis-Aconitate | cytoplasm | 4.2.1.3, 4.2.1.4 | unknown gene and (kb|g.234891.CDS.324 or kb|g.234891.CDS.323) | -
succinyl-CoA:enzyme N6-(dihydrolipoyl)lysine S-succinyltransferase | Dihydrolipoamide + Succinyl-CoA <=> CoA + S-Succinyldihydrolipoamide | cytoplasm | 2.3.1.61 | kb|g.234891.CDS.547 | -

Genes: kb|g.234891.CDS.379, kb|g.234891.CDS.324, kb|g.234891.CDS.323, kb|g.234891.CDS.547